Biotin metabolism in Dehalococcoidia bacterium UBA2158
Subsystem of 1948480.0 (lanl/friendlyNets), a genome-scale metabolic model of Dehalococcoidia bacterium UBA2158. It holds 6 reactions and 1 gene.
The model file names no subsystems; reactions are grouped by the subsystem or pathway that their identifiers have in BiGG, VMH, KEGG or MetaCyc, so a group may be only a fragment of its pathway.

reaction | equation | compartment | EC | gene rule | PMID
Biotin:CoA ligase (AMP-forming) | BIOT + ATP => PPi + Biotinyl-5-AMP | cytosol | 6.2.1.11, 6.3.4.10, 6.3.4.11 | MCZ7575873.1 | -
Biotinyl-5'-AMP:apo-[carboxylase] ligase (AMP-forming) | Biotinyl-5-AMP + Apo-[carboxylase] <=> AMP + H+ + Holo-[carboxylase] | cytosol | 6.3.4.10, 6.3.4.11, 6.3.4.15 | MCZ7575873.1 | -
pimelyl-[acyl-carrier protein] methyl ester hydrolase | H2O + O-[S-(6-methoxycarbonylhexanoyl)pantetheine-4'-phosphoryl]-L-serine(1-) residue => 7-Hydroxy-7-oxoheptanoyl-[acyl-carrier protein] + Methanol | cytosol | 3.1.1.85 | - | -
RXN-11484 | L-Alanine + H+ + 7-Hydroxy-7-oxoheptanoyl-[acyl-carrier protein] => CO2 + 8-Amino-7-oxononanoate + ACP | cytosol | 2.3.1.47 | - | -
S-Adenosyl-L-methionine:8-amino-7-oxononanoate aminotransferase | 8-Amino-7-oxononanoate + S-Adenosyl-L-methionine => 7-8-Diaminononanoate + S-Adenosyl-4-methylthio-2-oxobutanoate | cytosol | 2.6.1.62 | - | -
7,8-Diaminononanoate:carbon-dioxide cyclo-ligase | ATP + CO2 + 7-8-Diaminononanoate => ADP + Phosphate + 3 H+ + Dethiobiotin | cytosol | 6.3.3.3 | - | -